A KEGG organism pathway
Organism: Streptomyces sp. SAT1 (Prokaryotes > Bacteria > Actinomycetota > Streptomyces)
The steps and any description are KEGG's general ones. This genome's genes are matched to them by orthology.

[Reactions]
  L-Glutamate => L-Glutamyl 5-phosphate. ATP + L-Glutamate <=> ADP + L-Glutamyl 5-phosphate (R00239, EC 2.7.2.11). Catalysed by glutamate 5-kinase: A8713_10130.
  L-Glutamyl 5-phosphate => L-Glutamate 5-semialdehyde. L-Glutamate 5-semialdehyde + Orthophosphate + NADP+ <=> L-Glutamyl 5-phosphate + NADPH + H+ (R03313, EC 1.2.1.41). Catalysed by glutamate-5-semialdehyde dehydrogenase: A8713_10120.

This pathway is Carbapenem biosynthesis - Streptomyces sp. SAT1.
KEGG pathway strt00332
Class: Metabolism > Biosynthesis of other secondary metabolites
